1496.5992.PATRIC.KEGGprot.bhi (csbl/cdifficile_diet_interactions): Chloroalkane and chloroalkene degradation
Organism: an organism or community that the file does not name
7 reactions and 9 genes.
The model file names no subsystems; reactions are grouped by the subsystem or pathway that their identifiers have in BiGG, VMH, KEGG or MetaCyc, so a group may be only a fragment of its pathway.
The model names genes by KEGG entries, such as cdf:CD630_22060. These are probably homologs, not this organism's own genes.

1. Chloroacetaldehyde:NAD+ oxidoreductase, EC 1.2.1.-, 1.2.1.3
   2-Chloroethanal + H2O + NAD ⇌ Chloroacetic acid + NADH + 2 H+  (cytosol)
   Genes: cdf:CD630_22060

2. Reduced Ferredoxin:Acetylene Oxidoreductase (Atp-Hydrolysing), EC 1.18.6.1
   Ethyne + H2O + ATP + H+ + Reducedferredoxin ⇌ Ethylene + ADP + Phosphate + Oxidizedferredoxin  (cytosol)
   Genes: metf:CFE53_03355 or mzi:HWN40_01995

3. cis-3-Chloro-2-propene-1-ol:NAD+ oxidoreductase, EC 1.1.1.1
   cis-3-Chloro-2-propene-1-ol + NAD ⇌ NADH + H+ + cis-3-Chloroallyl aldehyde  (cytosol)
   Genes: phy:AJ81_06075 or pdc:CDIF630_03291 or toc:Toce_0214 or pdc:CDIF630_03250 or cdf:CD630_03340

4. rxn06890, EC 1.2.1.3
   cis-3-Chloroallyl aldehyde + H2O → cis-3-Chloroacrylic acid + 3 H+  (cytosol)
   Genes: cdf:CD630_22060

5. rxn03790, EC 1.97.1.8
   PCE + H+ ⇌ TCE + Cl-  (cytosol)
   Genes: shal:SHALO_1495

6. rxn03792, EC 1.97.1.8
   TCE + H+ ⇌ cis-1,2-Dichloroethene + Cl-  (cytosol)
   Genes: shal:SHALO_1495

7. rxn03791, EC 1.97.1.8
   H+ + TCE ⇌ trans-1,2-Dichloroethene + Cl-  (cytosol)
   Genes: shal:SHALO_1495

Genes: cdf:CD630_22060, metf:CFE53_03355, mzi:HWN40_01995, phy:AJ81_06075, pdc:CDIF630_03291, toc:Toce_0214, pdc:CDIF630_03250, cdf:CD630_03340, shal:SHALO_1495